The Consensus Genome-Scale Metabolic Model of Yeast (saranicolesousa/S4WC): Pentose and glucuronate interconversions
Organism: Saccharomyces cerevisiae S288C
9 reactions and 5 genes.

1. arabinose reductase (r_0205), EC 1.1.1.-, 1.1.1.21
   H+ + L-arabinose + NADPH → L-arabinitol + NADP(+)  (cytoplasm)
   Genes: GRE3

2. L-arabinitol:NAD+ 4-oxidoreductase (L-xylulose-forming) (r_4489), EC 1.1.1.12
   L-arabinitol + NAD → H+ + NADH + L-xylulose  (cytoplasm)
   Note: added after the Biolog update (PR #149); rhea:16381;D-arabinose_C Source | MetaNetX ID curated (PR #220)

3. Xylitol:NADP+ 4-oxidoreductase (L-xylulose-forming) (r_4490), EC 1.1.1.10
   H+ + NADPH + L-xylulose ⇌ NADP(+) + xylitol  (cytoplasm)
   Note: added after the Biolog update (PR #149); rhea:17025;D-arabinose_C Source

4. xylitol dehydrogenase (D-xyulose-forming) (r_1092), EC 1.1.1.9
   NAD + xylitol → D-xylulose + H+ + NADH  (cytoplasm)
   Genes: XYL2

5. xylulokinase (r_1094), EC 2.7.1.17
   ATP + D-xylulose → ADP + D-xylulose 5-phosphate + H+  (cytoplasm)
   Genes: XKS1

6. endopolygalacturonase (r_0365), EC 3.2.1.15
   H2O + pectin → D-galacturonate  (extracellular)
   Genes: PGU1
   Evidence: PMID 10028181

7. xylose reductase (r_1093), EC 1.1.1.-, 1.1.1.21
   D-xylose + H+ + NADPH → NADP(+) + xylitol  (cytoplasm)
   Genes: GRE3

8. D-Iditol:NAD+ 2-oxidoreductase (r_4221), EC 1.1.1.14
   NAD + L-iditol ⇌ H+ + L-sorbose + NADH  (cytoplasm)
   Genes: SOR2
   Note: added after new annotation (PR #142)

9. D-arabinitol:NAT 4-oxidoreductase (r_4492), EC 1.1.1.11
   NAD + D-arabinitol → D-xylulose + H+ + NADH  (cytoplasm)
   Note: added after the Biolog update (PR #149); rhea:17921;D-arabinose_C Source